Drug metabolism - cytochrome P450 in an organism or community that the file does not name
Subsystem of C__beijerinckii__iCM926 (wbryant/incognito), a genome-scale metabolic model of an organism or community that the file does not name. It holds 3 reactions and 1 gene.

- aldpmnd + 2 h + nadh -> acphosphmd + nad in the cytoplasm. APPNADOR, encoded by Cbei_0305.
- 4hydxy5phenyltetra13ox2one + nad -> 5phenyl13ox24dione + 2 h + nadh in the cytoplasm. HPTHONADOR, encoded by Cbei_0305.
- 2phenyl13pdmc + nad -> 3carbam2phenyl + 2 h + nadh in the cytoplasm. PPDMCNADOR, encoded by Cbei_0305.